Lactobacillus namurensis str. Chizuka 01 (Tjmoutinho/Lactobacillus): Benzoate degradation
Organism: Levilactobacillus namurensis str. Chizuka 01
3 reactions and 2 genes.
The model file names no subsystems; reactions are grouped by the subsystem or pathway that their identifiers have in BiGG, VMH, KEGG or MetaCyc, so a group may be only a fragment of its pathway.

- H+ + 4-Carboxymuconolactone → CO2 + 3-oxoadipate-enol-lactone in the cytosol. 4-Carboxymuconolactone carboxy-lyase (EC 4.1.1.44), encoded by 1302286_._3_._peg_._2174.
- 2-Hydroxymuconate → 4-Oxalocrotonate in the cytosol. 4-oxalocrotonate tautomerase (EC 5.3.2.-, 5.3.2.6), encoded by 1302286_._3_._peg_._432.
- H2O + NAD + CO2 + Quinol → NADH + O2 + 2 H+ + 4-Hydroxybenzoate in the cytosol. 4-hydroxybenzoate,NADH:oxygen oxidoreductase (1-hydroxylating, decarboxylating) (EC 1.14.13.64), no gene assigned.

Genes: 1302286_._3_._peg_._2174, 1302286_._3_._peg_._432